One subsystem of Halomonas_elongata_ModelV2 (EnuhBlaise/Halomonas-elongata-Genome-Scale-Model), a genome-scale metabolic model of Halomonas elongata: 51 reactions and 56 genes.
The model file names no subsystems; reactions are grouped by the subsystem or pathway that their identifiers have in BiGG, VMH, KEGG or MetaCyc, so a group may be only a fragment of its pathway.

- Arsenate + 2 Reduced glutathione → Arsenite + Oxidized glutathione + H2O in the cytosol. Arsenate reductase (EC 1.20.4.1), encoded by fig_6666666_879901_peg_226.
- Calcium [cytosol] + Sodium [periplasm] ⇌ Sodium [cytosol] + Calcium [periplasm]. Calcium / sodium antiporter (1:1), encoded by fig_6666666_879901_peg_3662.
- H+ [cytosol] + 2 Chloride [periplasm] → 2 Chloride [cytosol] + H+ [periplasm]. Chloride transport out via proton antiport (2:1) (periplasm), encoded by fig_6666666_879901_peg_692.
- Co2+ [cytosol] + H+ [periplasm] → H+ [cytosol] + Co2+ [periplasm]. Cobalt (Co+2) transport out via proton antiport (periplasm), encoded by fig_6666666_879901_peg_1678.
- ATP [cytosol] + H2O [cytosol] + Fe2+ [periplasm] → ADP [cytosol] + Fe2+ [cytosol] + H+ [cytosol] + Phosphate [cytosol]. Iron (II) transport via ABC system (periplasm), encoded by fig_6666666_879901_peg_3443 or fig_6666666_879901_peg_553.
- ATP [cytosol] + H2O [cytosol] + Fe3+ [periplasm] → ADP [cytosol] + Fe3+ [cytosol] + H+ [cytosol] + Phosphate [cytosol]. Iron (III) transport via ABC system (periplasm to cytoplasm) (EC 3.6.3.30), encoded by fig_6666666_879901_peg_2676 and fig_6666666_879901_peg_3322 and fig_6666666_879901_peg_3324.
- ATP [cytosol] + H2O [cytosol] + Fe(III)dicitrate [periplasm] → ADP [cytosol] + 2 Citrate [cytosol] + Fe3+ [cytosol] + H+ [cytosol] + Phosphate [cytosol]. Iron transport from ferric-dicitrate via ABC system (periplasm), encoded by fig_6666666_879901_peg_2029 or fig_6666666_879901_peg_3760 or (fig_6666666_879901_peg_2029 and fig_6666666_879901_peg_3760) or (fig_6666666_879901_peg_2046 and fig_6666666_879901_peg_2047 and fig_6666666_879901_peg_2048).
- ATP [cytosol] + H2O [cytosol] + Ferric 2,3-dihydroxybenzoylserine [periplasm] → ADP [cytosol] + Ferric 2,3-dihydroxybenzoylserine [cytosol] + H+ [cytosol] + Phosphate [cytosol]. Ferric 2,3-dihydroxybenzoylserine transport via ABC system (periplasm), encoded by fig_6666666_879901_peg_2030 or (fig_6666666_879901_peg_2028 and fig_6666666_879901_peg_2029 and fig_6666666_879901_peg_2030).
- Ferric 2,3-dihydroxybenzoylserine → 2,3-dihydroxybenzoylserine + Fe3+ in the cytosol. Release of Fe(III) from ferric 2,3-dihydroxybenzoylserine, no gene assigned.
- ATP [cytosol] + H2O [cytosol] + Fe(III)hydroxamate [periplasm] → ADP [cytosol] + Fe(III)hydroxamate [cytosol] + H+ [cytosol] + Phosphate [cytosol]. Ferric-dicitrate transport via ABC system (periplasm), encoded by fig_6666666_879901_peg_2046 and fig_6666666_879901_peg_2047 and fig_6666666_879901_peg_2048.
- 2 Fe(III)hydroxamate + Reduced riboflavin → 2 Fe2+ + 2 Fe(III)hydoxamate, unloaded + 2 H+ + Riboflavin in the cytosol. Fe(III)hydroxamate reductase, no gene assigned.
- Fe(III)hydoxamate, unloaded [cytosol] + H+ [periplasm] → H+ [cytosol] + Fe(III)hydoxamate, unloaded [periplasm]. Fe(III)hydroxamate unloaded secretion, no gene assigned.
- Fe(III)hydoxamate, unloaded [periplasm] + H+ [periplasm] → H+ [cytosol] + Fe(III)hydoxamate, unloaded [extracellular space]. Fe(III)hydroxamate unloaded secretion (extracellular), no gene assigned.
- ATP [cytosol] + H2O [cytosol] + Ferrichrome [periplasm] → ADP [cytosol] + Ferrichrome [cytosol] + H+ [cytosol] + Phosphate [cytosol]. Ferrichrome transport via ABC system (periplasm) (EC 3.6.3.34), encoded by fig_6666666_879901_peg_2046 and fig_6666666_879901_peg_2047 and fig_6666666_879901_peg_2048.
- 2 Ferrichrome + Reduced FMN → 2 Fe2+ + 2 Ferrichrome minus Fe(III) + FMN + 2 H+ in the cytosol. Ferrichrome reductase, no gene assigned.
- Ferrichrome minus Fe(III) [cytosol] + H+ [periplasm] → H+ [cytosol] + Ferrichrome minus Fe(III) [periplasm]. Ferrichrome (minus Fe) secretion (to periplasm), no gene assigned.
- Ferrichrome minus Fe(III) [periplasm] + H+ [periplasm] → H+ [cytosol] + Ferrichrome minus Fe(III) [extracellular space]. Ferrichrome (minus Fe) secretion (to extracellular), no gene assigned.
- ATP [cytosol] + H2O [cytosol] + Fe-enterobactin [periplasm] → ADP [cytosol] + Fe-enterobactin [cytosol] + H+ [cytosol] + Phosphate [cytosol]. Fe-enterobactin transport via ABC system (periplasm) (EC 3.6.3.34), encoded by fig_6666666_879901_peg_2030 or (fig_6666666_879901_peg_2028 and fig_6666666_879901_peg_2029 and fig_6666666_879901_peg_2030).
- 2 Fe-enterobactin + Reduced riboflavin → 2 Enterochelin + 2 Fe2+ + 2 H+ + Riboflavin in the cytosol. Fe-enterobactin reduction (Fe(III)-unloading), no gene assigned.
- Enterochelin [periplasm] + H+ [periplasm] → H+ [cytosol] + Enterochelin [extracellular space]. Enterochelin transport (secretion periplasm), encoded by fig_6666666_879901_peg_3439.
- ATP [cytosol] + H2O [cytosol] + Ferroxamine [periplasm] → ADP [cytosol] + Ferroxamine [cytosol] + H+ [cytosol] + Phosphate [cytosol]. Ferroxamine transport via ABC system (periplasm), encoded by fig_6666666_879901_peg_2046 and fig_6666666_879901_peg_2047 and fig_6666666_879901_peg_2048.
- FADH2 + 2 Ferroxamine → FAD + 2 Fe2+ + 2 Ferroxamine minus Fe(3) + 2 H+ in the cytosol. Ferroxamine reductase, encoded by fig_6666666_879901_peg_2054.
- Ferroxamine minus Fe(3) [cytosol] + H+ [periplasm] → H+ [cytosol] + Ferroxamine minus Fe(3) [periplasm]. Ferroxamine (minus Fe3) secretion (to periplasm), no gene assigned.
- Ferroxamine minus Fe(3) [periplasm] + H+ [periplasm] → H+ [cytosol] + Ferroxamine minus Fe(3) [extracellular space]. Ferroxamine (minus Fe3) secretion (to extracellular), no gene assigned.
- 2 Ferroxamine + Reduced FMN → 2 Fe2+ + 2 Ferroxamine minus Fe(3) + FMN + 2 H+ in the cytosol. Ferroxamine reductase, encoded by fig_6666666_879901_peg_2054.
- 2 Ferroxamine + Reduced riboflavin → 2 Fe2+ + 2 Ferroxamine minus Fe(3) + 2 H+ + Riboflavin in the cytosol. Ferroxamine reductase, encoded by fig_6666666_879901_peg_2054.
- ATP [cytosol] + H2O [cytosol] + Magnesium [periplasm] → ADP [cytosol] + H+ [cytosol] + Magnesium [cytosol] + Phosphate [cytosol]. Magnesium (Mg+2) ABC transporter (ubtake, periplasm) (EC 3.6.3.2), encoded by fig_6666666_879901_peg_225 or fig_6666666_879901_peg_673.
- ATP [cytosol] + H2O [cytosol] + Molybdate [periplasm] → ADP [cytosol] + H+ [cytosol] + Molybdate [cytosol] + Phosphate [cytosol]. Molybdate transport via ABC system (periplasm) (EC 3.6.3.29), encoded by (fig_6666666_879901_peg_1721 and fig_6666666_879901_peg_2517) or (fig_6666666_879901_peg_511 and fig_6666666_879901_peg_512) or (fig_6666666_879901_peg_511 and fig_6666666_879901_peg_513) or (fig_6666666_879901_peg_1721 and fig_6666666_879901_peg_2516 and fig_6666666_879901_peg_2517) or (fig_6666666_879901_peg_511 and fig_6666666_879901_peg_512 and fig_6666666_879901_peg_513) or (fig_6666666_879901_peg_511 and fig_6666666_879901_peg_513 and fig_6666666_879901_peg_514) or (fig_6666666_879901_peg_511 and fig_6666666_879901_peg_512 and fig_6666666_879901_peg_513 and fig_6666666_879901_peg_514).
- Nitrous oxide [periplasm] ⇌ Nitrous oxide [cytosol]. Nitrious oxide transport (diffusion), spontaneous (no gene).
- 2 Sodium [cytosol] + 3 H+ [periplasm] → 3 H+ [cytosol] + 2 Sodium [periplasm]. Sodium proton antiporter (H:NA is 1.5) (periplasm), encoded by fig_6666666_879901_peg_2693.
- Sodium [cytosol] + H+ [periplasm] → H+ [cytosol] + Sodium [periplasm]. Sodium transport out via proton antiport (cytoplasm to periplasm), encoded by fig_6666666_879901_peg_1336 or fig_6666666_879901_peg_1842 or fig_6666666_879901_peg_3038 or fig_6666666_879901_peg_525 or fig_6666666_879901_peg_756.
- Ammonium [periplasm] ⇌ Ammonium [cytosol]. Ammonia reversible transport (periplasm), spontaneous (no gene).
- Nitrite [cytosol] + Nitrate [periplasm] → Nitrate [cytosol] + Nitrite [periplasm]. Nitrate transport in via nitrite antiport (periplasm), encoded by fig_6666666_879901_peg_3826.
- Nitric oxide [periplasm] ⇌ Nitric oxide [cytosol]. NO transport (diffusion), spontaneous (no gene).
- O2 [periplasm] ⇌ O2 [cytosol]. O2 transport via diffusion (periplasm), spontaneous (no gene).
- ATP [cytosol] + H2O [cytosol] + Phosphate [periplasm] → ADP [cytosol] + H+ [cytosol] + 2 Phosphate [cytosol]. Phosphate transport via ABC system (uptake, periplasm) (EC 3.6.3.27), encoded by fig_6666666_879901_peg_1838 or fig_6666666_879901_peg_1841 or (fig_6666666_879901_peg_2397 and fig_6666666_879901_peg_2398 and fig_6666666_879901_peg_2399 and fig_6666666_879901_peg_2400).
- ATP [cytosol] + H2O [cytosol] + Salmochelin-S4-Fe-III [periplasm] → ADP [cytosol] + H+ [cytosol] + Phosphate [cytosol] + Salmochelin-S4-Fe-III [cytosol]. Salmochelin S4 Fe III transport via ABC system periplasm, encoded by fig_6666666_879901_peg_2030 or (fig_6666666_879901_peg_2028 and fig_6666666_879901_peg_2029 and fig_6666666_879901_peg_2030) or (fig_6666666_879901_peg_2029 and fig_6666666_879901_peg_2127 and fig_6666666_879901_peg_2129).
- Reduced FMN + 2 Salmochelin-S4-Fe-III → 2 Fe2+ + FMN + 2 H+ + 2 Salmochelin-S4 in the cytosol. Salmochelin S4 Fe III reduction Fe III unloading, no gene assigned.
- H+ [periplasm] + Salmochelin-S4 [periplasm] → H+ [cytosol] + Salmochelin-S4 [extracellular space]. Salmochelin S4 transport secretion periplasm, no gene assigned.
- ATP [cytosol] + H2O [cytosol] + Sulfate [periplasm] → ADP [cytosol] + H+ [cytosol] + Phosphate [cytosol] + Sulfate [cytosol]. Sulfate transport via ABC system (periplasm) (EC 3.6.3.25), encoded by fig_6666666_879901_peg_1636 or fig_6666666_879901_peg_1900 or (fig_6666666_879901_peg_1721 and fig_6666666_879901_peg_2517) or (fig_6666666_879901_peg_511 and fig_6666666_879901_peg_512) or (fig_6666666_879901_peg_511 and fig_6666666_879901_peg_513) or (fig_6666666_879901_peg_1721 and fig_6666666_879901_peg_2516 and fig_6666666_879901_peg_2517) or (fig_6666666_879901_peg_511 and fig_6666666_879901_peg_512 and fig_6666666_879901_peg_513) or (fig_6666666_879901_peg_511 and fig_6666666_879901_peg_513 and fig_6666666_879901_peg_514) or (fig_6666666_879901_peg_511 and fig_6666666_879901_peg_512 and fig_6666666_879901_peg_513 and fig_6666666_879901_peg_514).
- ATP [cytosol] + H2O [cytosol] + Thiosulfate [periplasm] → ADP [cytosol] + H+ [cytosol] + Phosphate [cytosol] + Thiosulfate [cytosol]. Thiosulfate transport via ABC system (periplasm) (EC 3.6.3.25), encoded by fig_6666666_879901_peg_1636 or (fig_6666666_879901_peg_511 and fig_6666666_879901_peg_512) or (fig_6666666_879901_peg_511 and fig_6666666_879901_peg_513) or (fig_6666666_879901_peg_511 and fig_6666666_879901_peg_512 and fig_6666666_879901_peg_513) or (fig_6666666_879901_peg_511 and fig_6666666_879901_peg_513 and fig_6666666_879901_peg_514) or (fig_6666666_879901_peg_511 and fig_6666666_879901_peg_512 and fig_6666666_879901_peg_513 and fig_6666666_879901_peg_514).
- Cadmium [cytosol] + H+ [periplasm] → H+ [cytosol] + Cadmium [periplasm]. Cadmium (Cd+2) transport out via proton antiport (periplasm), encoded by fig_6666666_879901_peg_1678.
- Cadmium [periplasm] → Cadmium [cytosol]. Cadmium (+2) transport in via permease (no H+), no gene assigned.
- H+ [periplasm] + Potassium [periplasm] → H+ [cytosol] + Potassium [cytosol]. Potassium transport in via proton symport (periplasm), encoded by fig_6666666_879901_peg_1435 or fig_6666666_879901_peg_1436 or (fig_6666666_879901_peg_1435 and fig_6666666_879901_peg_1436).
- Potassium [cytosol] + H+ [periplasm] → H+ [cytosol] + Potassium [periplasm]. Potassium transport out via proton antiport (periplasm), encoded by fig_6666666_879901_peg_1336 or fig_6666666_879901_peg_1452 or fig_6666666_879901_peg_1842 or fig_6666666_879901_peg_460 or fig_6666666_879901_peg_756.
- Mn2+ [cytosol] + H+ [periplasm] → H+ [cytosol] + Mn2+ [periplasm]. Manganese (Mn+2) transport out via proton antiport (periplasm), encoded by fig_6666666_879901_peg_1678.
- ATP [cytosol] + H2O [cytosol] + Mn2+ [periplasm] → ADP [cytosol] + H+ [cytosol] + Mn2+ [cytosol] + Phosphate [cytosol]. Manganese Mn2 transport via ABC system periplasm (EC 3.6.3.35), encoded by fig_6666666_879901_peg_1682 or (fig_6666666_879901_peg_783 and fig_6666666_879901_peg_785).
- Nickel [cytosol] + H+ [periplasm] → H+ [cytosol] + Nickel [periplasm]. Nickle (Ni+2) transport out via proton antiport (periplasm), encoded by fig_6666666_879901_peg_1678.
- ATP [cytosol] + H2O [cytosol] + Nickel [periplasm] → ADP [cytosol] + H+ [cytosol] + Nickel [cytosol] + Phosphate [cytosol]. Nickel transport via ABC system (uptake, periplasm) (EC 3.6.3.24), encoded by fig_6666666_879901_peg_1620.
- Zinc [cytosol] + H+ [periplasm] → H+ [cytosol] + Zinc [periplasm]. Zinc (Zn+2) transport out via proton antiport (periplasm), encoded by fig_6666666_879901_peg_1678.
- ATP [cytosol] + H2O [cytosol] + Zinc [periplasm] → ADP [cytosol] + H+ [cytosol] + Phosphate [cytosol] + Zinc [cytosol]. Zinc (Zn+2) transport via ABC system (periplasm) (EC 3.6.3.5), encoded by fig_6666666_879901_peg_1682 or fig_6666666_879901_peg_2871 or (fig_6666666_879901_peg_3342 and fig_6666666_879901_peg_3343) or (fig_6666666_879901_peg_3341 and fig_6666666_879901_peg_3342 and fig_6666666_879901_peg_3343).

Genes: fig_6666666_879901_peg_226, fig_6666666_879901_peg_3662, fig_6666666_879901_peg_1678, fig_6666666_879901_peg_692, fig_6666666_879901_peg_3443, fig_6666666_879901_peg_553, fig_6666666_879901_peg_2676, fig_6666666_879901_peg_3322, fig_6666666_879901_peg_3324, fig_6666666_879901_peg_2029, fig_6666666_879901_peg_3760, fig_6666666_879901_peg_2046, fig_6666666_879901_peg_2047, fig_6666666_879901_peg_2048, fig_6666666_879901_peg_2030, fig_6666666_879901_peg_2028, fig_6666666_879901_peg_3439, fig_6666666_879901_peg_2054, fig_6666666_879901_peg_1435, fig_6666666_879901_peg_1436, fig_6666666_879901_peg_1336, fig_6666666_879901_peg_1452, fig_6666666_879901_peg_1842, fig_6666666_879901_peg_460, fig_6666666_879901_peg_756, fig_6666666_879901_peg_225, fig_6666666_879901_peg_673, fig_6666666_879901_peg_1682, fig_6666666_879901_peg_783, fig_6666666_879901_peg_785, fig_6666666_879901_peg_1721, fig_6666666_879901_peg_2517, fig_6666666_879901_peg_511, fig_6666666_879901_peg_512, fig_6666666_879901_peg_513, fig_6666666_879901_peg_2516, fig_6666666_879901_peg_514, fig_6666666_879901_peg_2693, fig_6666666_879901_peg_3038, fig_6666666_879901_peg_525, fig_6666666_879901_peg_1620, fig_6666666_879901_peg_3826, fig_6666666_879901_peg_1838, fig_6666666_879901_peg_1841, fig_6666666_879901_peg_2397, fig_6666666_879901_peg_2398, fig_6666666_879901_peg_2399, fig_6666666_879901_peg_2400, fig_6666666_879901_peg_2127, fig_6666666_879901_peg_2129, fig_6666666_879901_peg_1636, fig_6666666_879901_peg_1900, fig_6666666_879901_peg_2871, fig_6666666_879901_peg_3342, fig_6666666_879901_peg_3343, fig_6666666_879901_peg_3341

Subsystem: Inorganic Ion Transport and Metabolism